A KEGG organism pathway
Organism: Burkholderia ambifaria MC40-6 (Prokaryotes > Bacteria > Betaproteobacteria > Burkholderia)
Genes are placed on KEGG's reference pathway by orthology. The organism may not use every step.

Reactions:
  UDP-glucose <=> UDP-glucuronate. UDP-glucose + H2O + 2 NAD+ <=> UDP-glucuronate + 2 NADH + 2 H+ (R00286, EC 1.1.1.22). Catalysed by UDPglucose 6-dehydrogenase: BamMC406_0931, BamMC406_3724.
  D-Xylulose <=> D-Xylulose 5-phosphate. ATP + D-Xylulose <=> ADP + D-Xylulose 5-phosphate (R01639, EC 2.7.1.17). Catalysed by xylulokinase: BamMC406_2525, BamMC406_2505, BamMC406_6033.
  D-Glucose 1-phosphate => UDP-glucose. UTP + D-Glucose 1-phosphate <=> Diphosphate + UDP-glucose (R00289, EC 2.7.7.9). Catalysed by UTP--glucose-1-phosphate uridylyltransferase: BamMC406_1359, BamMC406_3870, BamMC406_5920.
  D-Fructuronate <=> D-Mannonate. D-Mannonate + NAD+ <=> D-Fructuronate + NADH + H+ (R02454, EC 1.1.1.57). Catalysed by fructuronate reductase: BamMC406_5134.
  D-Mannonate <=> 2-Dehydro-3-deoxy-D-gluconate. D-Mannonate <=> 2-Dehydro-3-deoxy-D-gluconate + H2O (R05606, EC 4.2.1.8). Catalysed by mannonate dehydratase: BamMC406_5132.
  D-Tagaturonate => D-Altronate. D-Altronate + NAD+ <=> D-Tagaturonate + NADH + H+ (R02555, EC 1.1.1.58). Catalysed by tagaturonate reductase: BamMC406_1248.
  L-Gulonate <=> D-Fructuronate. L-Gulonate + NAD+ <=> D-Fructuronate + NADH + H+ (R10848, EC 1.1.1.380). Catalysed by L-gulonate 5-dehydrogenase: BamMC406_5131.
  D-Xylose => D-Xylonolactone. D-Xylose + NAD+ <=> D-Xylonolactone + NADH + H+ (R01429, EC 1.1.1.175). Catalysed by D-xylose 1-dehydrogenase: BamMC406_0549.
  2,5-Dioxopentanoate => 2-Oxoglutarate. 2,5-Dioxopentanoate + NADP+ + H2O <=> 2-Oxoglutarate + NADPH + H+ (R00264, EC 1.2.1.26). Catalysed by 2,5-dioxopentanoate dehydrogenase: BamMC406_4029, BamMC406_5206.
  2,5-Dioxopentanoate => 2-Oxoglutarate. 2,5-Dioxopentanoate + NAD+ + H2O <=> 2-Oxoglutarate + NADH + H+ (R11768, EC 1.2.1.-). Catalysed by alpha-ketoglutaric semialdehyde dehydrogenase: BamMC406_5802.
  D-Xylose <=> D-Xylulose (R01432, EC 5.3.1.5). Catalysed by xylose isomerase: BamMC406_6032.
  D-Ribulose 5-phosphate <=> D-Xylulose 5-phosphate (R01529, EC 5.1.3.1). Catalysed by ribulose-phosphate 3-epimerase: BamMC406_0465.
  D-Ribulose <=> D-Ribulose 5-phosphate. ATP + D-Ribulose <=> ADP + D-Ribulose 5-phosphate (R01526, EC 2.7.1.16). Catalysed by ribulokinase: BamMC406_4720.
  D-Ribulose 1-phosphate <=> Glycerone phosphate + Glycolaldehyde (R12696, EC 4.1.2.17). Catalysed by L-fuculose-phosphate aldolase: BamMC406_5443.
  L-Ribulose <=> L-Ribulose 5-phosphate. ATP + L-Ribulose <=> ADP + L-Ribulose 5-phosphate (R02439, EC 2.7.1.16). Catalysed by ribulokinase: BamMC406_4720.
  D-Arabitol <=> D-Xylulose. D-Arabitol + NAD+ <=> D-Xylulose + NADH + H+ (R05604, EC 1.1.1.11). Catalysed by D-arabinitol 4-dehydrogenase: BamMC406_2504.

The pathway described above: Pentose and glucuronate interconversions - Burkholderia ambifaria MC40-6
KEGG pathway bac00040
Class: Metabolism > Carbohydrate metabolism
